One subsystem of C_acetobutylicum (DriesClose/Validation-PaRMMoSaHN), a genome-scale metabolic model of an organism or community that the file does not name: 4 reactions and 2 genes.

reaction | equation | compartment | EC | gene rule | PMID
GDP-mannose 4,6-hydro-lyase (GDP-4-dehydro-6-deoxy-D-mannose-forming) | GDP-mannose → H2O + GDP-4-dehydro-D-rhamnose | cytosol | 4.2.1.47 | BCPNCO_11185 | -
GDP-L-fucose:NADP+ 4-oxidoreductase (3,5-epimerizing) | NADP + GDP-L-fucose ⇌ H+ + NADPH + GDP-4-dehydro-D-rhamnose | cytosol | 1.1.1.271 | BCPNCO_11180 | -
rxn04865 | GDP-4-dehydro-D-rhamnose ⇌ GDP-4-keto-6-L-deoxygalactose | cytosol | 1.1.1.271 | BCPNCO_11180 | -
rxn04866 | H+ + NADPH + GDP-4-keto-6-L-deoxygalactose ⇌ NADP + GDP-L-fucose | cytosol | 1.1.1.271 | BCPNCO_11180 | -

Subsystem: GDP-L-fucose biosynthesis I (from GDP-D-mannose)